Valine, leucine and isoleucine biosynthesis in Kingella kingae
Subsystem of 504.11 (emmamglass/PATHGENN), a genome-scale metabolic model of Kingella kingae. It holds 17 reactions and 11 genes.
The model file names no subsystems; reactions are grouped by the subsystem or pathway that their identifiers have in BiGG, VMH, KEGG or MetaCyc, so a group may be only a fragment of its pathway.
The model names genes by KEGG entries, such as rub:GBA63_11955. These are probably homologs, not this organism's own genes.

1. (S)-2-acetolactate pyruvate-lyase (carboxylating) (rxn30334_c), EC 2.2.1.6, 4.1.3.18
   2 Pyruvate + H+ => CO2 + (2S)-2-hydroxy-2-methyl-3-oxobutanoate  (cytosol)
   Genes: rub:GBA63_11955 or kki:KKKWG1_1217 or kki:KKKWG1_1216

2. (R)-2,3-Dihydroxy-3-methylbutanoate:NADP+ oxidoreductase (isomerizing) (rxn35351_c), EC 1.1.1.86
   NADPH + H+ + (2S)-2-hydroxy-2-methyl-3-oxobutanoate <=> NADP + (2R)-2,3-dihydroxy-3-methylbutanoate  (cytosol)
   Genes: kki:KKKWG1_1458

3. (R)-2,3-Dihydroxy-3-methylbutanoate hydro-lyase (rxn35527_c), EC 4.2.1.9
   (2R)-2,3-dihydroxy-3-methylbutanoate => H2O + 3-Methyl-2-oxobutanoate  (cytosol)
   Genes: kki:KKKWG1_0181

4. Valine--Pyruvate Aminotransferase (rxn29946_c), EC 2.6.1.66
   Pyruvate + L-Valine <=> L-Alanine + 3-Methyl-2-oxobutanoate  (cytosol)
   Genes: kki:KKKWG1_0610 or lhk:LHK_02491

5. 2-Isopropylmalate Synthase (rxn30151_c), EC 2.3.3.13, 4.1.3.12
   H2O + Acetyl-CoA + 3-Methyl-2-oxobutanoate => 2-Isopropylmalate + CoA + H+  (cytosol)
   Genes: kki:KKKWG1_2205

6. Isopropylmalate Isomerase (rxn27543_c), EC 4.2.1.33
   2-Isopropylmalate <=> H2O + 2-Isopropylmaleate  (cytosol)
   Genes: kki:KKKWG1_1998 or kki:KKKWG1_1995

7. Isopropylmalate Isomerase (rxn33015_c), EC 4.2.1.33
   3-Isopropylmalate <=> 2-Isopropylmaleate + H2O  (cytosol)
   Genes: kki:KKKWG1_1998 or kki:KKKWG1_1995

8. (S)-2-Acetolactate methylmutase (rxn32500_c), EC 1.1.1.86, 5.4.99.3
   (2S)-2-hydroxy-2-methyl-3-oxobutanoate <=> 2-Oxo-3-hydroxyisovalerate  (cytosol)
   Genes: kki:KKKWG1_1458

9. (R)-2,3-Dihydroxy-3-methylbutanoate:NADP+ oxidoreductase (rxn31783_c), EC 1.1.1.86
   NADP + 2,3-Dihydroxy-isovalerate <=> NADPH + H+ + 2-Oxo-3-hydroxyisovalerate  (cytosol)
   Genes: kki:KKKWG1_1458

10. Dihydroxy-Acid Dehydratase (rxn27818_c), EC 4.2.1.9
   2,3-Dihydroxy-3-methylvalerate => H2O + 3MOP  (cytosol)
   Genes: kki:KKKWG1_0181

11. (R)-2,3-Dihydroxy-3-methylpentanoate:NADP+ oxidoreductase (rxn31982_c), EC 1.1.1.86
   NADP + 2,3-Dihydroxy-3-methylvalerate <=> NADPH + H+ + (R)-3-Hydroxy-3-methyl-2-oxopentanoate  (cytosol)
   Genes: kki:KKKWG1_1458

12. (S)-2-Aceto-2-hydroxybutanoate:NADP+ oxidoreductase (isomerizing) (rxn32798_c), EC 1.1.1.86, 5.4.99.3
   2-Aceto-2-hydroxybutanoate <=> (R)-3-Hydroxy-3-methyl-2-oxopentanoate  (cytosol)
   Genes: kki:KKKWG1_1458

13. (2R,3S)-3-isopropylmalate:NAD+ oxidoreductase (rxn37956_c), EC 1.1.1.85
   3-Isopropylmalate + NAD <=> 2-isopropyl-3-oxosuccinate + NADH + H+  (cytosol)
   Genes: kki:KKKWG1_0676

14. (R)-2-Methylmalate Hydro-Lyase (rxn32196_c), EC 4.2.1.35
   D-Citramalate <=> H2O + Citraconate  (cytosol)
   Genes: kki:KKKWG1_1998 or kki:KKKWG1_1995

15. 2-methylmaleate hydratase (rxn33387_c)
   Citraconate + H2O <=> D-erythro-3-Methylmalate  (cytosol)
   Genes: kki:KKKWG1_1998 or kki:KKKWG1_1995

16. (2R,3S)-3-methylmalate:NAD+ oxidoreductase (rxn32091_c), EC 1.1.1.85
   D-erythro-3-Methylmalate + NAD => NADH + CO2 + 2-Oxobutyrate  (cytosol)
   Genes: kki:KKKWG1_0676

17. Acetolactate Synthase (rxn27667_c), EC 2.2.1.6
   Pyruvate + H+ + 2-Oxobutyrate <=> CO2 + 2-Aceto-2-hydroxybutanoate  (cytosol)
   Genes: rub:GBA63_11955 or kki:KKKWG1_1217 or kki:KKKWG1_1216

Genes: rub:GBA63_11955, kki:KKKWG1_1217, kki:KKKWG1_1216, kki:KKKWG1_0181, kki:KKKWG1_1458, kki:KKKWG1_0610, lhk:LHK_02491, kki:KKKWG1_0676, kki:KKKWG1_2205, kki:KKKWG1_1998, kki:KKKWG1_1995